EMBL GEMs Fusicatenibacter saccharivorans 2789STDY5608849: Exchange and demand reactions
Organism: Fusicatenibacter saccharivorans 2789STDY5608849
132 reactions.

Boundary reactions, extracellular space, both ways: D-Glucose; H2O; H+; 2-Phosphoglycolate; 4-Aminobenzoate; L-Alanine; 4-Hydroxy-L-threonine; Chloride; 5-Methylthio-D-ribose; 6-Phospho-D-gluconate; Dextrin; L-Arabinose; L Arabinitol; Acetaldehyde; N-Acetyl-D-glucosamine; Choline; N-Acetyl-D-mannosamine; Phosphate; Riboflavin; Ammonium; Adenine; L-Malate; D-Alanyl-D-alanine; L-Cysteine; D-Alanine; L-Glutamine; Glycine; L-Threonine; L-Arginine; Cys-Gly; Maltose; Maltotriose; Starch n=1200 repeat units (300 repeat units amylose, 900 repeat units amylopectin, corresponds to potatoe starch); Amylose (n=300 repeat units, alpha-1,4-glc); D Arabinose; Fe3+; L-Lysine; Ornithine; L-Aspartate; Potassium; Cellobiose; Benzoate; Calcium; 1,5-Diaminopentane; N,N'-diacetylchitobiose; Citrate; Magnesium; Mn2+; Co2+; Zinc; Succinate; Oxalate; CO2; Cytosine; Cu2+; O2; L-Glutamate; Deoxycytidine; Dihydroxyacetone; Deoxyribose; D-Serine; Ethanolamine; Ethanesulfonate; Fe2+; Enterochelin; Fe-enterobactin; Folate; D-Fructose; Fumarate; D-Galactose; Beta D-Galactose; Galactomannan(n=4 repeat units mannose, alpha-1,4 man); Galactomannan (n=600 repeat units mannose, alpha-1,4 man); Galactomannan(n=6 repeat units mannose, alpha-1,4 man); Galactitol; D-Glucosamine; Beta-1,3/1,4-glucan (Barley, n=6, Glc beta1->3,4 Glc); Beta-1,3/1,4-glucan (Barley, n=4, Glc beta1->3,4 Glc); Glycerol 3-phosphate; Glycine betaine; Glycolate; Glycogen (n=1500 repeat units) (glc alpha 1,4/6 glc); Guanine; Hydrogen sulfide; L-Histidine; 4-Hydroxyphenylacetate; Hypoxanthine; Alpha L Arabinan; Lactose; L-alanine-L-glutamate; L-Lactate; Laminaribiose; D-Mannose 1-phosphate; Mannotetraose; Two linked disacharide pentapeptide murein units (uncrosslinked, middle of chain); Two disacharide linked murein units, pentapeptide crosslinked tetrapeptide (A2pm->D-ala) (middle of chain); Three disacharide linked murein units (pentapeptide crosslinked tetrapeptide (A2pm->D-ala) tetrapeptide corsslinked tetrapeptide (A2pm->D-ala)) (middle of chain); Two disacharide linked murein units, tetrapeptide corsslinked tetrapeptide (A2pm->D-ala) (middle of chain); Three disacharide linked murein units (tetrapeptide crosslinked tetrapeptide (A2pm->D-ala) & tetrapeptide corsslinked tetrapeptide (A2pm->D-ala)) (middle of chain); Two linked disacharide pentapeptide and tetrapeptide murein units (uncrosslinked, middle of chain); Two linked disacharide tetrapeptide murein units (uncrosslinked, middle of chain); Two linked disacharide tetrapeptide and tripeptide murein units (uncrosslinked, middle of chain); Two linked disacharide pentapeptide and tripeptide murein units (uncrosslinked, middle of chain); Melibiose; Molybdate; Undecaprenyl diphosphate; NMN; Nitrite; Undecaprenyl diphosphate galactose-rhamnose-mannose-abequose-acetyl; Phthiocerol dimycocerosate A (Mtb); L-Prolinylglycine; Pullulan (n=1200 repeat units, alpha-1,4 and alph-1,6 bounds); Urate; Raffinose; Spermidine; Urea; L-Rhamnose; Salmochelin-S4-Fe-III; Salmochelin-S4; D-Sorbitol; Sulfur; Undecaprenyl phosphate; Uracil; Xanthine; Xylan (4 backbone units, 1 glcur side chain); Xylotriose; Xylobiose; L-Xylulose.

Boundary reactions, cytosol, leaves the system: 4-Hydroxy-benzyl alcohol; 5'-deoxyribose; Molybdate; (2R,4S)-2-methyl-2,3,3,4-tetrahydroxytetrahydrofuran.